Glycosphingolipid biosynthesis-globo series in Homo sapiens
Subsystem of blankName (bsc-life/mteapy), a genome-scale metabolic model of Homo sapiens. It holds 11 reactions and 15 genes.

1. MAR00806, EC 2.4.1.79
   globotriaosylceramide + UDP-N-acetyl-D-galactosamine → globoside + H+ + UDP  (lysosome)
   Genes: B3GALNT1

2. MAR00801, EC 2.4.1.228
   LacCer pool + UDP-galactose → globotriaosylceramide + H+ + UDP  (cytosol)
   Genes: A4GALT

3. MAR00803, EC 3.2.1.22
   globotriaosylceramide + H2O → galactose + LacCer pool  (cytosol)
   Genes: GLA

4. MAR00805, EC 2.4.1.79
   globotriaosylceramide + UDP-N-acetyl-D-galactosamine → globoside + H+ + UDP  (cytosol)
   Genes: B3GALNT1

5. MAR00807, EC 3.2.1.52
   globoside + H2O → globotriaosylceramide + N-acetylgalactosamine  (cytosol)
   Genes: HEXB or HEXD or HEXA

6. MAR00809, EC 2.4.1.-
   globoside + UDP-galactose → galactosylgloboside + H+ + UDP  (cytosol)
   Genes: B3GALT5

7. MAR00812, EC 2.4.99.4
   CMP-N-acetylneuraminate + galactosylgloboside → CMP + monosialylgalactosylgloboside  (cytosol)
   Genes: ST3GAL1 or ST3GAL4 or ST3GAL2

8. MAR00814, EC 2.4.99.8
   monosialylgalactosylgloboside + UDP-N-acetyl-D-galactosamine → H+ + UDP + V3(NeuAc)2-Gb5Cer  (cytosol)
   Genes: ST8SIA1

9. MAR00813, EC 2.4.1.69
   galactosylgloboside + GDP-L-fucose → GDP + globo-H + H+  (cytosol)
   Genes: FUT1 or FUT2

10. MAR00810, EC 2.4.1.88
   globoside + UDP-N-acetyl-D-galactosamine → H+ + IV3GalNAca-Gb4Cer + UDP  (cytosol)
   Genes: GBGT1

11. MAR00811, EC 3.2.1.49
   H2O + IV3GalNAca-Gb4Cer → globoside + N-acetylgalactosamine  (cytosol)
   Genes: NAGA